One subsystem of EMBL GEMs Trueperella pyogenes TP6375, a genome-scale metabolic model of Trueperella pyogenes TP6375: 61 reactions and 30 genes.
The model file names no subsystems; reactions are grouped by the subsystem or pathway that their identifiers have in BiGG, VMH, KEGG or MetaCyc, so a group may be only a fragment of its pathway.

- 2 D-Alanine + ATP <=> ADP + D-Alanyl-D-alanine + H+ + Phosphate in the cytosol. D-alanine-D-alanine ligase (reversible) (EC 6.3.2.4), encoded by WP_024964742.1 or WP_038567366.1.
- D-Alanyl-D-alanine + ATP + UDP-N-acetylmuramoyl-L-alanyl-D-gamma-glutamyl-meso-2,6-diaminopimelate => ADP + H+ + Phosphate + UDP-N-acetylmuramoyl-L-alanyl-D-glutamyl-meso-2,6-diaminopimeloyl-D-alanyl-D-alanine in the cytosol. UDP-N-acetylmuramoyl-L-alanyl-D-glutamyl-meso-2,6-diaminopimeloyl-D-alanyl-D-alanine synthetase (EC 6.3.2.10), encoded by WP_025295827.1.
- Undecaprenyl phosphate + UDP-N-acetylmuramoyl-L-alanyl-D-glutamyl-meso-2,6-diaminopimeloyl-D-alanyl-D-alanine => Undecaprenyl-diphospho-N-acetylmuramoyl-L-alanyl-D-glutamyl-meso-2,6-diaminopimeloyl-D-alanyl-D-alanine + UMP in the cytosol. Phospho-N-acetylmuramoyl-pentapeptide-transferase (meso-2,6-diaminopimelate) (EC 2.7.8.13), encoded by WP_025295826.1.
- UDP-N-acetyl-D-glucosamine + Undecaprenyl-diphospho-N-acetylmuramoyl-L-alanyl-D-glutamyl-meso-2,6-diaminopimeloyl-D-alanyl-D-alanine => H+ + Undecaprenyl-diphospho-N-acetylmuramoyl-(N-acetylglucosamine)-L-ala-D-glu-meso-2,6-diaminopimeloyl-D-ala-D-ala + UDP in the cytosol. UDP-N-acetylglucosamine-N-acetylmuramyl-(pentapeptide)pyrophosphoryl-undecaprenol N-acetylglucosamine transferase (EC 2.4.1.227), encoded by WP_038567076.1.
- ATP [cytosol] + Coenzyme A [cytosol] + Decanoate (n-C10:0) [periplasm] + H+ [periplasm] => AMP [cytosol] + Decanoyl-CoA (n-C10:0CoA) [cytosol] + H+ [cytosol] + Diphosphate [cytosol]. Fatty-acid-CoA ligase (decanoate transport via vectoral Co-A coupling), encoded by WP_025296324.1.
- Decanoyl-CoA (n-C10:0CoA) + H2O => Coenzyme A + Decanoate (n-C10:0) + H+ in the cytosol. Fatty-acid-CoA thioesterase (decanoate) (EC 3.1.2.2), encoded by WP_025295915.1.
- Acyl carrier protein + ATP + Decanoate (n-C10:0) => AMP + Decanoyl-ACP (n-C10:0ACP) + Diphosphate in the cytosol. Acyl-[acyl-carrier-protein] synthetase  (n-C10:0) (EC 6.2.1.20), encoded by WP_025296483.1.
- Decanoyl-ACP (n-C10:0ACP) + H2O => Acyl carrier protein + Decanoate (n-C10:0) + H+ in the cytosol. Fatty-acyl-ACP hydrolase (EC 3.1.2.21), no gene assigned.
- Acyl carrier protein + ATP + Tetradecanoate (n-C14:0) => AMP + Myristoyl-ACP (n-C14:0ACP) + Diphosphate in the cytosol. Acyl-[acyl-carrier-protein] synthetase (n-C14:0) (EC 6.2.1.20), encoded by WP_025296483.1.
- Acyl carrier protein + ATP + Octadecenoate (n-C18:1) => AMP + Cis-octadec-11-enoyl-[acyl-carrier protein] (n-C18:1) + Diphosphate in the cytosol. Acyl-[acyl-carrier-protein] synthetase  (n-C18:1), encoded by WP_025296483.1.
- Acyl carrier protein + ATP + Octadecanoate (n-C18:0) => AMP + Octadecanoyl-ACP (n-C18:0ACP) + Diphosphate in the cytosol. Acyl-[acyl-carrier-protein] synthetase  (n-C18:0) (EC 6.2.1.20), encoded by WP_025296483.1.
- ATP [cytosol] + Coenzyme A [cytosol] + Dodecanoate (n-C12:0) [periplasm] + H+ [periplasm] => AMP [cytosol] + Dodecanoyl-CoA (n-C12:0CoA) [cytosol] + H+ [cytosol] + Diphosphate [cytosol]. Fatty-acid-CoA ligase (dodecanoate transport via vectoral Co-A coupling), encoded by WP_025296324.1.
- Dodecanoyl-CoA (n-C12:0CoA) + H2O => Coenzyme A + Dodecanoate (n-C12:0) + H+ in the cytosol. Fatty-acid-CoA thioesterase (dodecanoate) (EC 3.1.2.2), encoded by WP_025295915.1.
- ATP [cytosol] + Coenzyme A [cytosol] + H+ [periplasm] + Tetradecanoate (n-C14:0) [periplasm] => AMP [cytosol] + H+ [cytosol] + Diphosphate [cytosol] + Tetradecanoyl-CoA (n-C14:0CoA) [cytosol]. Fatty-acid-CoA ligase (tetradecanoate transport via vectoral Co-A coupling), encoded by WP_025296324.1.
- H2O + Tetradecanoyl-CoA (n-C14:0CoA) => Coenzyme A + H+ + Tetradecanoate (n-C14:0) in the cytosol. Fatty-acid-CoA thioesterase (tetradecanoate) (EC 3.1.2.2), encoded by WP_025295915.1.
- ATP [cytosol] + Coenzyme A [cytosol] + H+ [periplasm] + Tetradecenoate (n-C14:1) [periplasm] => AMP [cytosol] + H+ [cytosol] + Diphosphate [cytosol] + Tetradecenoyl-CoA (n-C14:1CoA) [cytosol]. Fatty-acid-CoA ligase (tetradecenoate transport via vectoral Co-A coupling), encoded by WP_025296324.1.
- H2O + Tetradecenoyl-CoA (n-C14:1CoA) => Coenzyme A + H+ + Tetradecenoate (n-C14:1) in the cytosol. Fatty-acid-CoA thioesterase (tetradecenoate), encoded by WP_025295915.1.
- ATP [cytosol] + Coenzyme A [cytosol] + H+ [periplasm] + Hexadecanoate (n-C16:0) [periplasm] => AMP [cytosol] + H+ [cytosol] + Palmitoyl-CoA (n-C16:0CoA) [cytosol] + Diphosphate [cytosol]. Fatty-acid-CoA ligase (hexadecanoate transport via vectoral Co-A coupling), encoded by WP_025296324.1.
- H2O + Palmitoyl-CoA (n-C16:0CoA) => Coenzyme A + H+ + Hexadecanoate (n-C16:0) in the cytosol. Fatty-acid-CoA thioesterase (hexadecanoate) (EC 3.1.2.22), encoded by WP_025295915.1.
- ATP [cytosol] + Coenzyme A [cytosol] + H+ [periplasm] + Hexadecenoate (n-C16:1) [periplasm] => AMP [cytosol] + H+ [cytosol] + Hexadecenoyl-CoA (n-C16:1CoA) [cytosol] + Diphosphate [cytosol]. Fatty-acid-CoA ligase (hexadecenoate transport via vectoral Co-A coupling), encoded by WP_025296324.1.
- H2O + Hexadecenoyl-CoA (n-C16:1CoA) => Coenzyme A + H+ + Hexadecenoate (n-C16:1) in the cytosol. Fatty-acid-CoA thioesterase (hexadecenoate), encoded by WP_025295915.1.
- ATP [cytosol] + Coenzyme A [cytosol] + H+ [periplasm] + Octadecanoate (n-C18:0) [periplasm] => AMP [cytosol] + H+ [cytosol] + Diphosphate [cytosol] + Stearoyl-CoA (n-C18:0CoA) [cytosol]. Fatty-acid-CoA ligase (octadecanoate transport via vectoral Co-A coupling), encoded by WP_025296324.1.
- H2O + Stearoyl-CoA (n-C18:0CoA) => Coenzyme A + H+ + Octadecanoate (n-C18:0) in the cytosol. Fatty-acid-CoA thioesterase (octadecanoate) (EC 3.1.2.2), encoded by WP_025295915.1.
- ATP [cytosol] + Coenzyme A [cytosol] + H+ [periplasm] + Octadecenoate (n-C18:1) [periplasm] => AMP [cytosol] + H+ [cytosol] + Octadecenoyl-CoA (n-C18:1CoA) [cytosol] + Diphosphate [cytosol]. Fatty-acid-CoA ligase (octadecenoate transport via vectoral Co-A coupling), encoded by WP_025296324.1.
- H2O + Octadecenoyl-CoA (n-C18:1CoA) => Coenzyme A + H+ + Octadecenoate (n-C18:1) in the cytosol. Fatty-acid-CoA thioesterase (octadecenoate), encoded by WP_025295915.1.
- ATP [cytosol] + Coenzyme A [cytosol] + H+ [periplasm] + Hexanoate (n-C6:0) [periplasm] => AMP [cytosol] + H+ [cytosol] + Hexanoyl-CoA (n-C6:0CoA) [cytosol] + Diphosphate [cytosol]. Fatty-acid-CoA ligase (hexanoate transport via vectoral Co-A coupling), encoded by WP_025296324.1.
- H2O + Hexanoyl-CoA (n-C6:0CoA) => Coenzyme A + H+ + Hexanoate (n-C6:0) in the cytosol. Fatty-acid-CoA thioesterase (hexanoate), encoded by WP_025295915.1.
- ATP [cytosol] + Coenzyme A [cytosol] + H+ [periplasm] + Octanoate (n-C8:0) [periplasm] => AMP [cytosol] + H+ [cytosol] + Octanoyl-CoA (n-C8:0CoA) [cytosol] + Diphosphate [cytosol]. Fatty-acid-CoA ligase (octanoate transport via vectoral Co-A coupling), encoded by WP_025296324.1.
- H2O + Octanoyl-CoA (n-C8:0CoA) => Coenzyme A + H+ + Octanoate (n-C8:0) in the cytosol. Fatty-acid-CoA thioesterase (octanoate), encoded by WP_025295915.1.
- Acetyl-CoA + D-Glucosamine 1-phosphate => N-Acetyl-D-glucosamine 1-phosphate + Coenzyme A + H+ in the cytosol. Glucosamine-1-phosphate N-acetyltransferase (EC 2.3.1.157), encoded by WP_025295928.1 or WP_025296399.1.
- N-Acetyl-D-glucosamine 1-phosphate + H+ + UTP => Diphosphate + UDP-N-acetyl-D-glucosamine in the cytosol. UDP-N-acetylglucosamine diphosphorylase (EC 2.7.7.23), encoded by WP_025295928.1 or WP_025296399.1.
- Phosphoenolpyruvate + UDP-N-acetyl-D-glucosamine => Phosphate + UDP-N-acetyl-3-O-(1-carboxyvinyl)-D-glucosamine in the cytosol. UDP-N-acetylglucosamine 1-carboxyvinyltransferase (EC 2.5.1.7), encoded by WP_024964743.1.
- H+ + Nicotinamide adenine dinucleotide phosphate - reduced + UDP-N-acetyl-3-O-(1-carboxyvinyl)-D-glucosamine => Nicotinamide adenine dinucleotide phosphate + UDP-N-acetylmuramate in the cytosol. UDP-N-acetylenolpyruvoylglucosamine reductase (EC 1.3.1.98), encoded by WP_025296268.1.
- L-Alanine + ATP + UDP-N-acetylmuramate => ADP + H+ + Phosphate + UDP-N-acetylmuramoyl-L-alanine in the cytosol. UDP-N-acetylmuramoyl-L-alanine synthetase (EC 6.3.2.8), encoded by WP_038567074.1.
- ATP + D-Glutamate + UDP-N-acetylmuramoyl-L-alanine => ADP + H+ + Phosphate + UDP-N-acetylmuramoyl-L-alanyl-D-glutamate in the cytosol. UDP-N-acetylmuramoyl-L-alanyl-D-glutamate synthetase (EC 6.3.2.9), encoded by WP_051521892.1.
- Meso-2,6-Diaminoheptanedioate + ATP + UDP-N-acetylmuramoyl-L-alanyl-D-glutamate => ADP + H+ + Phosphate + UDP-N-acetylmuramoyl-L-alanyl-D-gamma-glutamyl-meso-2,6-diaminopimelate in the cytosol. UDP-N-acetylmuramoyl-L-alanyl-D-glutamyl-meso-2,6-diaminopimelate synthetase (EC 6.3.2.13), encoded by WP_025295828.1.
- CTP + D-Glucose 1-phosphate + H+ <=> Diphosphate + CDP-glucose in the cytosol. Alpha-D-glucose cytidylyltransferase (EC 2.7.7.33), no gene assigned.
- CDP-glucose => H2O + CDP-4-dehydro-6-deoxy-D-glucose in the cytosol. CDP glucose 4 6 dehydratase (EC 4.2.1.45), no gene assigned.
- H+ + Nicotinamide adenine dinucleotide - reduced + CDP-4-dehydro-6-deoxy-D-glucose => H2O + Nicotinamide adenine dinucleotide + CDP-4-dehydro-3-6-dideoxy-D-glucose in the cytosol. CDP 4 dehydro 6 deoxyglucose reductase, no gene assigned.
- H+ + Nicotinamide adenine dinucleotide - reduced + CDP-4-dehydro-3-6-dideoxy-D-glucose => Nicotinamide adenine dinucleotide + CDP-abequose in the cytosol. CDP abequose synthase, no gene assigned.
- CDP-abequose + Undecaprenyl diphosphate galactose-rhamnose-mannose => CDP + H+ + Undecaprenyl diphosphate galactose-rhamnose-mannose-abequose in the cytosol. Abequosyl transferase, no gene assigned.
- Acetyl-CoA + Undecaprenyl diphosphate galactose-rhamnose-mannose-abequose => Coenzyme A + Undecaprenyl diphosphate galactose-rhamnose-mannose-abequose-acetyl in the cytosol. O-antigen Acetyl-Transferase, no gene assigned.
- DTTP + D-Glucose 1-phosphate + H+ => DTDPglucose + Diphosphate in the cytosol. Glucose-1-phosphate thymidylyltransferase (EC 2.7.7.24), encoded by rfbA [WP_024964678_1] or WP_038102441.1.
- DTDPglucose => DTDP-4-dehydro-6-deoxy-D-glucose + H2O in the cytosol. DTDPglucose 4,6-dehydratase (EC 4.2.1.46), encoded by WP_024964713.1.
- DTDP-4-dehydro-6-deoxy-D-glucose => DTDP-4-dehydro-6-deoxy-L-mannose in the cytosol. DTDP-4-dehydrorhamnose 3,5-epimerase (EC 5.1.3.13), encoded by AN946_RS07315 [WP_025295956_1].
- DTDP-4-dehydro-6-deoxy-L-mannose + H+ + Nicotinamide adenine dinucleotide phosphate - reduced => DTDP-L-rhamnose + Nicotinamide adenine dinucleotide phosphate in the cytosol. DTDP-4-dehydrorhamnose reductase (EC 1.1.1.133), encoded by WP_025296287.1.
- DTDP-L-rhamnose + Undecaprenyl diphosphate galactose => DTDP + H+ + Undecaprenyl diphosphate galactose-rhamnose in the cytosol. Rhamnosyl transferase, no gene assigned.
- GDP-D-mannose + Undecaprenyl diphosphate galactose-rhamnose => GDP + H+ + Undecaprenyl diphosphate galactose-rhamnose-mannose in the cytosol. Mannosyl transferase, no gene assigned.
- D-Fructose 6-phosphate + L-Glutamine => D-Glucosamine 6-phosphate + L-Glutamate in the cytosol. Glutamine-fructose-6-phosphate transaminase (EC 2.6.1.16), encoded by WP_025296238.1.
- D-Glucosamine 1-phosphate <=> D-Glucosamine 6-phosphate in the cytosol. Phosphoglucosamine mutase (EC 5.4.2.10), encoded by WP_024963373.1 or WP_025296555.1.
- D-Glutamate <=> L-Glutamate in the cytosol. Glutamate racemase (EC 5.1.1.3), encoded by WP_038567197.1.
- GDP + H+ + D-Mannose 1-phosphate => GDP-D-mannose + Phosphate in the cytosol. Mannose-1-phosphate guanylyltransferase (GDP) (EC 2.7.7.22), encoded by WP_038567205.1.
- H2O + 1D-myo-Inositol 1-phosphate => Myo-Inositol + Phosphate in the cytosol. Myo-inositol 1-phosphatase (EC 3.1.3.25), encoded by WP_025296285.1 or WP_025296565.1.
- 2 Undecaprenyl-diphospho-N-acetylmuramoyl-(N-acetylglucosamine)-L-ala-D-glu-meso-2,6-diaminopimeloyl-D-ala-D-ala => 2 H+ + Two linked disacharide pentapeptide murein units (uncrosslinked, middle of chain) + 2 Undecaprenyl diphosphate in the extracellular space. Murein polymerizing transglycosylase, encoded by WP_025296784.1.
- Two linked disacharide pentapeptide murein units (uncrosslinked, middle of chain) => D-Alanine + Two disacharide linked murein units, pentapeptide crosslinked tetrapeptide (A2pm->D-ala) (middle of chain) in the extracellular space. Murein crosslinking transpeptidase 1A:(A2pm->D-ala) (periplasm), encoded by WP_025296784.1.
- Two linked disacharide pentapeptide murein units (uncrosslinked, middle of chain) => D-Alanyl-D-alanine + Two disacharide linked murein units, pentapeptide corsslinked tripeptide (A2pm->A2pm) (middle of chain) in the extracellular space. Murein crosslinking transpeptidase 1B:(A2pm->A2pm) (periplasm), encoded by WP_025296784.1.
- Two linked disacharide pentapeptide murein units (uncrosslinked, middle of chain) + Undecaprenyl-diphospho-N-acetylmuramoyl-(N-acetylglucosamine)-L-ala-D-glu-meso-2,6-diaminopimeloyl-D-ala-D-ala => H+ + Three linked disacharide pentapeptide murein units (uncrosslinked, middle of chain) + Undecaprenyl diphosphate in the extracellular space. Murein polymerizing transglycosylase 2 (three linked units), encoded by WP_025296784.1.
- Three linked disacharide pentapeptide murein units (uncrosslinked, middle of chain) => 2 D-Alanine + Three disacharide linked murein units (pentapeptide crosslinked tetrapeptide (A2pm->D-ala) tetrapeptide corsslinked tetrapeptide (A2pm->D-ala)) (middle of chain) in the extracellular space. Murein crosslinking transpeptidase 1A:(A2pm->D-ala) (periplasm), encoded by WP_025296784.1.
- H2O + Undecaprenyl diphosphate => H+ + Phosphate + Undecaprenyl phosphate in the cytosol. Undecaprenyl-diphosphatase, encoded by AN946_RS07660 [WP_024963304_1].
- 2 H+ + Undecaprenyl phosphate + UDPgalactose => UMP + Undecaprenyl diphosphate galactose in the cytosol. Undecaprenol-phosphate galactosephosphotransferase, no gene assigned.
- H2O + 2 Nicotinamide adenine dinucleotide + UDPglucose => 3 H+ + 2 Nicotinamide adenine dinucleotide - reduced + UDP-D-glucuronate in the cytosol. UDPglucose 6-dehydrogenase (EC 1.1.1.22), encoded by WP_025296293.1.

Genes: WP_025296483.1, WP_024964742.1, WP_038567366.1, WP_025295915.1, WP_025296324.1, WP_025295928.1, WP_025296399.1, rfbA, WP_038102441.1, WP_025296238.1, WP_038567197.1, WP_038567205.1, WP_025296784.1, WP_025296285.1, WP_025296565.1, WP_025295826.1, WP_024963373.1, WP_025296555.1, AN946_RS07315, WP_025296287.1, WP_024964713.1, WP_025295828.1, WP_024964743.1, WP_038567076.1, WP_051521892.1, WP_038567074.1, WP_025296268.1, AN946_RS07660, WP_025296293.1, WP_025295827.1

Subsystem: Cell Envelope Biosynthesis